AGORA2 Salmonella enterica subsp enterica serovar Typhimurium str STm11: O-glycan degradation
Organism: Salmonella enterica subsp enterica serovar Typhimurium str STm11
5 reactions and 4 genes.

1. GD1b synthase
   CMP-N-acetyl-beta-neuraminate(2-) + ganglioside GM1 <=> CMP + GD1b + H+  (cytosol)
   Genes: B579_RS44605 or WP_000348074.1

2. GD2 synthase
   N-Acetyl-D-galactosaminyl-1,4-beta-N-acetylneuraminyl-2,3-alpha-D- galactosyl-1,4-beta-D-glucosylceramide + CMP-N-acetyl-beta-neuraminate(2-) <=> CMP + GD2 + H+  (cytosol)
   Genes: B579_RS44605 or WP_000348074.1

3. GQ1 synthase
   CMP-N-acetyl-beta-neuraminate(2-) + GT1a <=> CMP + GQ1 + H+  (cytosol)
   Genes: WP_000348074.1 or B579_RS44605

4. GT1b synthase
   CMP-N-acetyl-beta-neuraminate(2-) + N-acetylneuraminosyl-D-galactosyl-N-acetyl-D-galactosaminyl-(N-acetylneuraminosyl)-D-galactosyl-D-glucosylceramide dianion <=> CMP + GT1b + H+  (cytosol)
   Genes: WP_000348074.1 or B579_RS44605

5. Sialidase, Cytosol (Neu2)
   GT1b + H2O => N-acetylneuraminate + GD1b  (cytosol)
   Genes: B579_RS37915 or WP_000871560.1
   MetaNetX MNXR85310

Genes: B579_RS44605, WP_000348074.1, B579_RS37915, WP_000871560.1